Fatty Acid Degradation in Bacteroides stercoris
Subsystem of 46506.2062 (emmamglass/Bacterial_Pathogens_GENRE_Database), a genome-scale metabolic model of Bacteroides stercoris. It holds 5 reactions and 4 genes.
The model file names no subsystems; reactions are grouped by the subsystem or pathway that their identifiers have in BiGG, VMH, KEGG or MetaCyc, so a group may be only a fragment of its pathway.
Gene identifiers with a prefix, such as laj:A0128_11770, appear to be sequence matches in KEGG and can belong to other species.

1. Butanoyl-CoA:oxygen 2-oxidoreductase, EC 1.3.3.6, 1.3.8.1, 1.3.99.-
   FAD + Butyryl-CoA <-> Crotonyl-CoA + FADH2  (cytosol)
   Genes: laj:A0128_11770 or dml:Dmul_11600 or fnu:FN1424

2. Lauroyl-CoA:(acceptor) 2,3-oxidoreductase, EC 1.3.3.6, 1.3.99.-, 1.3.99.13
   (2E)-Dodecenoyl-CoA + FADH2 -> Lauroyl-CoA + FAD  (cytosol)
   Genes: laj:A0128_11770 or dml:Dmul_11600

3. Octanoyl-CoA:oxygen 2-oxidoreductase, EC 1.3.3.6, 1.3.99.-, 1.3.99.13
   (2E)-Octenoyl-CoA + FADH2 -> Octanoyl-CoA + FAD  (cytosol)
   Genes: laj:A0128_11770 or dml:Dmul_11600

4. Decanoyl-CoA:(acceptor) 2,3-oxidoreductase, EC 1.3.3.6, 1.3.99.-, 1.3.99.13
   (2E)-Decenoyl-CoA + FADH2 -> Decanoyl-CoA + FAD  (cytosol)
   Genes: laj:A0128_11770 or dml:Dmul_11600

5. primary_alcohol:NAD+ oxidoreductase, EC 1.1.1.1, 1.1.1.71
   1-Alcohol + NAD <-> NADH + H+ + RCHO  (cytosol)
   Genes: bfr:BF1290

Genes: laj:A0128_11770, dml:Dmul_11600, fnu:FN1424, bfr:BF1290